Cell Envelope Biosynthesis in Lactobacillus coleohominis 101 4 CHN
Subsystem of EMBL GEMs Lactobacillus coleohominis 101 4 CHN, a genome-scale metabolic model of Lactobacillus coleohominis 101 4 CHN. It holds 34 reactions and 18 genes.
The model file names no subsystems; reactions are grouped by the subsystem or pathway that their identifiers have in BiGG, VMH, KEGG or MetaCyc, so a group may be only a fragment of its pathway.

- Acyl carrier protein + ATP + Tetradecanoate (n-C14:0) → AMP + Myristoyl-ACP (n-C14:0ACP) + Diphosphate in the cytosol. Acyl-[acyl-carrier-protein] synthetase (n-C14:0) (EC 6.2.1.20), no gene assigned.
- Acyl carrier protein + ATP + Hexadecanoate (n-C16:0) → AMP + Palmitoyl-ACP (n-C16:0ACP) + Diphosphate in the cytosol. Acyl-[acyl-carrier-protein] synthetase  (n-C16:0) (EC 6.2.1.20), no gene assigned.
- Acyl carrier protein + ATP + Octadecenoate (n-C18:1) → AMP + Cis-octadec-11-enoyl-[acyl-carrier protein] (n-C18:1) + Diphosphate in the cytosol. Acyl-[acyl-carrier-protein] synthetase  (n-C18:1), no gene assigned.
- Acyl carrier protein + ATP + Octadecanoate (n-C18:0) → AMP + Octadecanoyl-ACP (n-C18:0ACP) + Diphosphate in the cytosol. Acyl-[acyl-carrier-protein] synthetase  (n-C18:0) (EC 6.2.1.20), no gene assigned.
- Acyl carrier protein + ATP + Dodecanoate (n-C12:0) → AMP + Dodecanoyl-ACP (n-C12:0ACP) + Diphosphate in the cytosol. Acyl-[acyl-carrier-protein] synthetase  (n-C12:0) (EC 6.2.1.), no gene assigned.
- 2 D-Alanine + ATP ⇌ ADP + D-Alanyl-D-alanine + H+ + Phosphate in the cytosol. D-alanine-D-alanine ligase (reversible) (EC 6.3.2.4), encoded by WP_006916879.1.
- D-Alanyl-D-alanine + ATP + UDP-N-acetylmuramoyl-L-alanyl-D-gamma-glutamyl-meso-2,6-diaminopimelate → ADP + H+ + Phosphate + UDP-N-acetylmuramoyl-L-alanyl-D-glutamyl-meso-2,6-diaminopimeloyl-D-alanyl-D-alanine in the cytosol. UDP-N-acetylmuramoyl-L-alanyl-D-glutamyl-meso-2,6-diaminopimeloyl-D-alanyl-D-alanine synthetase (EC 6.3.2.10), encoded by WP_006917334.1.
- Undecaprenyl phosphate + UDP-N-acetylmuramoyl-L-alanyl-D-glutamyl-meso-2,6-diaminopimeloyl-D-alanyl-D-alanine → Undecaprenyl-diphospho-N-acetylmuramoyl-L-alanyl-D-glutamyl-meso-2,6-diaminopimeloyl-D-alanyl-D-alanine + UMP in the cytosol. Phospho-N-acetylmuramoyl-pentapeptide-transferase (meso-2,6-diaminopimelate) (EC 2.7.8.13), encoded by WP_006915751.1.
- UDP-N-acetyl-D-glucosamine + Undecaprenyl-diphospho-N-acetylmuramoyl-L-alanyl-D-glutamyl-meso-2,6-diaminopimeloyl-D-alanyl-D-alanine → H+ + Undecaprenyl-diphospho-N-acetylmuramoyl-(N-acetylglucosamine)-L-ala-D-glu-meso-2,6-diaminopimeloyl-D-ala-D-ala + UDP in the cytosol. UDP-N-acetylglucosamine-N-acetylmuramyl-(pentapeptide)pyrophosphoryl-undecaprenol N-acetylglucosamine transferase (EC 2.4.1.227), encoded by murG [WP_006915753_1].
- ATP [cytosol] + CoA [cytosol] + H+ [periplasm] + Tetradecenoate (n-C14:1) [periplasm] → AMP [cytosol] + H+ [cytosol] + Diphosphate [cytosol] + Tetradecenoyl-CoA (n-C14:1CoA) [cytosol]. Fatty-acid-CoA ligase (tetradecenoate transport via vectoral Co-A coupling), no gene assigned.
- H2O + Tetradecenoyl-CoA (n-C14:1CoA) → CoA + H+ + Tetradecenoate (n-C14:1) in the cytosol. Fatty-acid-CoA thioesterase (tetradecenoate), no gene assigned.
- Acyl carrier protein + ATP + Tetradecenoate (n-C14:1) → AMP + Diphosphate + Cis-tetradec-7-enoyl-[acyl-carrier protein] (n-C14:1) in the cytosol. Acyl-[acyl-carrier-protein] synthetase  (n-C14:1) (EC 6.2.1.20), no gene assigned.
- ATP [cytosol] + CoA [cytosol] + H+ [periplasm] + Hexadecenoate (n-C16:1) [periplasm] → AMP [cytosol] + H+ [cytosol] + Hexadecenoyl-CoA (n-C16:1CoA) [cytosol] + Diphosphate [cytosol]. Fatty-acid-CoA ligase (hexadecenoate transport via vectoral Co-A coupling), no gene assigned.
- H2O + Hexadecenoyl-CoA (n-C16:1CoA) → CoA + H+ + Hexadecenoate (n-C16:1) in the cytosol. Fatty-acid-CoA thioesterase (hexadecenoate), no gene assigned.
- Acyl carrier protein + ATP + Hexadecenoate (n-C16:1) → AMP + Cis-hexadec-9-enoyl-[acyl-carrier protein] (n-C16:1) + Diphosphate in the cytosol. Acyl-[acyl-carrier-protein] synthetase  (n-C16:1), no gene assigned.
- Acetyl-CoA + D-Glucosamine 1-phosphate → N-Acetyl-D-glucosamine 1-phosphate + CoA + H+ in the cytosol. Glucosamine-1-phosphate N-acetyltransferase (EC 2.3.1.157), encoded by glmU [WP_006917298_1].
- N-Acetyl-D-glucosamine 1-phosphate + H+ + UTP → Diphosphate + UDP-N-acetyl-D-glucosamine in the cytosol. UDP-N-acetylglucosamine diphosphorylase (EC 2.7.7.23), encoded by glmU [WP_006917298_1].
- Phosphoenolpyruvate + UDP-N-acetyl-D-glucosamine → Phosphate + UDP-N-acetyl-3-O-(1-carboxyvinyl)-D-glucosamine in the cytosol. UDP-N-acetylglucosamine 1-carboxyvinyltransferase (EC 2.5.1.7), encoded by WP_006916888.1 or ACZ0OD_RS05515 [WP_006917316_1].
- H+ + NADPH + UDP-N-acetyl-3-O-(1-carboxyvinyl)-D-glucosamine → NADP+ + UDP-N-acetylmuramate in the cytosol. UDP-N-acetylenolpyruvoylglucosamine reductase (EC 1.3.1.98), encoded by WP_006916951.1.
- L-Alanine + ATP + UDP-N-acetylmuramate → ADP + H+ + Phosphate + UDP-N-acetylmuramoyl-L-alanine in the cytosol. UDP-N-acetylmuramoyl-L-alanine synthetase (EC 6.3.2.8), encoded by murC [WP_006916356_1].
- ATP + D-Glutamate + UDP-N-acetylmuramoyl-L-alanine → ADP + H+ + Phosphate + UDP-N-acetylmuramoyl-L-alanyl-D-glutamate in the cytosol. UDP-N-acetylmuramoyl-L-alanyl-D-glutamate synthetase (EC 6.3.2.9), encoded by WP_006915752.1.
- Meso-2,6-Diaminoheptanedioate + ATP + UDP-N-acetylmuramoyl-L-alanyl-D-glutamate → ADP + H+ + Phosphate + UDP-N-acetylmuramoyl-L-alanyl-D-gamma-glutamyl-meso-2,6-diaminopimelate in the cytosol. UDP-N-acetylmuramoyl-L-alanyl-D-glutamyl-meso-2,6-diaminopimelate synthetase (EC 6.3.2.13), encoded by ACZ0OD_RS03960 [WP_006915838_1] or ACZ0OD_RS05005 [WP_006916909_1].
- D-Glucose 1-phosphate + H+ + UTP → Diphosphate + UDPglucose in the cytosol. UTP-glucose-1-phosphate uridylyltransferase (irreversible) (EC 2.7.7.9), encoded by galU [WP_006916997_1].
- H2O + 2 NAD+ + UDPglucose → 3 H+ + 2 NADH + UDP-D-glucuronate in the cytosol. UDPglucose 6-dehydrogenase (EC 1.1.1.22), no gene assigned.
- D-Fructose 6-phosphate + L-Glutamine → D-Glucosamine 6-phosphate + L-Glutamate in the cytosol. Glutamine-fructose-6-phosphate transaminase (EC 2.6.1.16), encoded by glmS [WP_006916945_1].
- D-Glucosamine 1-phosphate ⇌ D-Glucosamine 6-phosphate in the cytosol. Phosphoglucosamine mutase (EC 5.4.2.10), encoded by glmM [WP_006916947_1].
- D-Glutamate ⇌ L-Glutamate in the cytosol. Glutamate racemase (EC 5.1.1.3), encoded by WP_006916830.1.
- H2O + 1D-myo-Inositol 1-phosphate → Myo-Inositol + Phosphate in the cytosol. Myo-inositol 1-phosphatase (EC 3.1.3.25), encoded by ACZ0OD_RS04255 [WP_040455706_1].
- 2 Undecaprenyl-diphospho-N-acetylmuramoyl-(N-acetylglucosamine)-L-ala-D-glu-meso-2,6-diaminopimeloyl-D-ala-D-ala → 2 H+ + Two linked disacharide pentapeptide murein units (uncrosslinked, middle of chain) + 2 Undecaprenyl diphosphate in the extracellular space. Murein polymerizing transglycosylase, encoded by WP_006916369.1.
- Two linked disacharide pentapeptide murein units (uncrosslinked, middle of chain) → D-Alanine + Two disacharide linked murein units, pentapeptide crosslinked tetrapeptide (A2pm->D-ala) (middle of chain) in the extracellular space. Murein crosslinking transpeptidase 1A:(A2pm->D-ala) (periplasm), encoded by WP_006916369.1.
- Two linked disacharide pentapeptide murein units (uncrosslinked, middle of chain) → D-Alanyl-D-alanine + Two disacharide linked murein units, pentapeptide corsslinked tripeptide (A2pm->A2pm) (middle of chain) in the extracellular space. Murein crosslinking transpeptidase 1B:(A2pm->A2pm) (periplasm), encoded by WP_006916369.1.
- Two linked disacharide pentapeptide murein units (uncrosslinked, middle of chain) + Undecaprenyl-diphospho-N-acetylmuramoyl-(N-acetylglucosamine)-L-ala-D-glu-meso-2,6-diaminopimeloyl-D-ala-D-ala → H+ + Three linked disacharide pentapeptide murein units (uncrosslinked, middle of chain) + Undecaprenyl diphosphate in the extracellular space. Murein polymerizing transglycosylase 2 (three linked units), encoded by WP_006916369.1.
- Three linked disacharide pentapeptide murein units (uncrosslinked, middle of chain) → 2 D-Alanine + Three disacharide linked murein units (pentapeptide crosslinked tetrapeptide (A2pm->D-ala) tetrapeptide corsslinked tetrapeptide (A2pm->D-ala)) (middle of chain) in the extracellular space. Murein crosslinking transpeptidase 1A:(A2pm->D-ala) (periplasm), encoded by WP_006916369.1.
- H2O + Undecaprenyl diphosphate → H+ + Phosphate + Undecaprenyl phosphate in the cytosol. Undecaprenyl-diphosphatase, no gene assigned.